One subsystem of AGORA2 Escherichia coli P0304777 8, a genome-scale metabolic model of Escherichia coli P0304777 8, version 2.01: 28 reactions and 25 genes.

- 5-Dehydro-D-gluconate + H+ + NADPH <-> D-gluconate + NADP+ in the cytosol. 5-dehydro-D-gluconate reductase (EC 1.1.1.69), encoded by ECP03047778_RS22555.
- ATP + D-gluconate -> 6-Phospho-D-gluconate + ADP + H+ in the cytosol. gluconokinase (EC 2.7.1.12), encoded by ECP03047778_RS17875 or ECP03047778_RS22565.
- 6-Phospho-D-gluconate -> 2-Dehydro-3-deoxy-D-gluconate 6-phosphate + H2O in the cytosol. 6-phosphogluconate dehydratase (EC 4.2.1.12), encoded by 1116169.3.1874_2.peg.
- 2-Dehydro-3-deoxy-D-gluconate 6-phosphate -> Glyceraldehyde 3-phosphate + Pyruvate in the cytosol. 2-dehydro-3-deoxy-phosphogluconate aldolase (EC 4.1.2.14), no gene assigned.
- 2-deoxy-D-ribose 5-phosphate(2-) <-> Acetaldehyde + Glyceraldehyde 3-phosphate in the cytosol. 2-Deoxy-D-ribose-5-phosphate acetaldehyde-lyase (EC 4.1.2.4), encoded by ECP03047778_RS23275.
- Glyceraldehyde 3-phosphate + Sedoheptulose 7-phosphate <-> D-Erythrose 4-phosphate + D-Fructose 6-phosphate in the cytosol. Transaldolase (EC 2.2.1.2), encoded by 1116169.3.2468_41.peg or 1116169.3.4_41.peg.
- Sedoheptulose 1,7-bisphosphate <-> Dihydroxyacetone phosphate + D-Erythrose 4-phosphate in the cytosol. Sedoheptulose 1,7-bisphosphate D-glyceraldehyde-3-phosphate-lyase (EC 4.1.2.13), encoded by ECP03047778_RS15290 or ECP03047778_RS10950.
- D-Erythrose 4-phosphate + D-xylulose 5-phosphate(2-) <-> D-Fructose 6-phosphate + Glyceraldehyde 3-phosphate in the cytosol. Transketolase (EC 2.2.1.1), encoded by 1116169.3.2469_42.peg or 1116169.3.2972_42.peg.
- alpha-D-Ribose 5-phosphate + D-xylulose 5-phosphate(2-) <-> Glyceraldehyde 3-phosphate + Sedoheptulose 7-phosphate in the cytosol. Transketolase (EC 2.2.1.1), encoded by 1116169.3.2469_42.peg or 1116169.3.2972_42.peg.
- ATP + Sedoheptulose 7-phosphate -> ADP + H+ + Sedoheptulose 1,7-bisphosphate in the cytosol. ATPSedoheptulose 7-phosphate 1-phosphotransferase (EC 2.7.1.11), encoded by ECP03047778_RS20655.
- 6-Phospho-D-gluconate + NADP+ -> CO2 + NADPH + D-ribulose 5-phosphate(2-) in the cytosol. Phosphogluconate Dehydrogenase (EC 1.1.1.351, 1.1.1.44), encoded by 1116169.3.2059_18.peg.
- D-ribulose 5-phosphate(2-) <-> D-xylulose 5-phosphate(2-) in the cytosol. Ribulose 5-Phosphate 3-Epimerase (EC 5.1.3.1), encoded by ECP03047778_RS17610.
- alpha-D-Ribose 5-phosphate <-> D-ribulose 5-phosphate(2-) in the cytosol. Ribose-5-Phosphate Isomerase (EC 5.3.1.6), encoded by 1116169.3.4192_40.peg.
- ATP + 2-deoxy-D-ribose -> 2-deoxy-D-ribose 5-phosphate(2-) + ADP + H+ in the cytosol. Deoxyribokinase (EC 2.7.1.15), encoded by ECP03047778_RS24240 or ECP03047778_RS19830.
- 2-Deoxy-D-ribose 1-phosphate <-> 2-deoxy-D-ribose 5-phosphate(2-) in the cytosol. 2-Deoxy-D-Ribose 1-Phosphate 1, 5-Phosphomutase Ec:5.4.2.7, encoded by ECP03047778_RS23285.
- D-Glucose 6-phosphate + NADP+ -> 6-phospho-D-glucono-1,5-lactone + H+ + NADPH in the cytosol. glucose 6-phosphate dehydrogenase, encoded by ECP03047778_RS09685.
- 6-phospho-D-glucono-1,5-lactone + H2O -> 6-Phospho-D-gluconate + H+ in the cytosol. 6-Phosphogluconolactonase (EC 3.1.1.31), encoded by 1116169.3.706_32.peg.
- D-glucose [periplasm] + H2O [periplasm] + Ubiquinone-8 [cytosol] -> D-gluconate [periplasm] + H+ [periplasm] + Ubiquinol-8 [cytosol]. Glucose dehydrogenase (ubiquinone-8 as acceptor), periplasmatic, no gene assigned.
- beta D-glucose + Menaquinone 8 <-> Gluconolactone + Menaquinol 8 in the cytosol. beta-D-Glucose:quinone 1-oxoreductase (menaquinone), encoded by 1116169.3.120_17.peg.
- beta D-glucose + Ubiquinone-8 -> Gluconolactone + Ubiquinol-8 in the cytosol. beta-D-Glucose:quinone 1-oxoreductase (ubiquinone), irreversible, encoded by 1116169.3.120_17.peg.
- 5-Dehydro-D-gluconate + H+ + NADH <-> L-Idonate + NAD+ in the cytosol. L-idonate 5-dehydrogenase (EC 1.1.1.264), encoded by ECP03047778_RS22560.
- 5-Dehydro-D-gluconate + H+ + NADPH -> L-Idonate + NADP+ in the cytosol. L-indonate 5-dehydrogenase (NADP) (EC 1.1.1.264), encoded by ECP03047778_RS22560.
- alpha-D-Ribose 1-phosphate <-> alpha-D-Ribose 5-phosphate in the cytosol. Phosphopentomutase (EC 5.4.2.-, 5.4.2.2, 5.4.2.7), encoded by ECP03047778_RS23285.
- ATP + alpha-D-Ribose 5-phosphate <-> AMP + H+ + 5-Phospho-alpha-D-ribose 1-diphosphate in the cytosol. Phosphoribosylpyrophosphate Synthetase (EC 2.7.6.1), encoded by ECP03047778_RS06370.
- ATP + D-ribose -> ADP + H+ + alpha-D-Ribose 5-phosphate in the cytosol. Ribokinase (EC 2.7.1.15), encoded by ECP03047778_RS19830 or ECP03047778_RS24240.
- ATP + D-ribulose -> ADP + H+ + D-ribulose 5-phosphate(2-) in the cytosol. D-Ribulokinase (EC 2.7.1.47), encoded by ECP03047778_RS00300.
- ATP + L-Ribulose -> ADP + H+ + L-Ribulose 5-phosphate in the cytosol. L-ribulokinase (L-ribulose) (EC 2.7.1.16), encoded by ECP03047778_RS00300.
- ATP + D-xylulose -> ADP + H+ + D-xylulose 5-phosphate(2-) in the cytosol. Xylulokinase (EC 2.7.1.17), encoded by ECP03047778_RS18690.

Subsystem: Pentose phosphate pathway